# Two-component system - Bacillus thuringiensis MC28
KEGG pathway btm02020
Organism: Bacillus thuringiensis MC28 (Prokaryotes > Bacteria > Bacilli > Bacillus)
Genes are placed on KEGG's reference pathway by orthology. The organism may not use every step.
Class: Environmental Information Processing > Signal transduction

[Interactions and regulation (reference wiring, genes placed by orthology)]
- Orthophosphate is linked to MC28_3866 [phoR]/MC28_1162 [phoR] (relation type not given).
- MC28_3866 [phoR]/MC28_1162 [phoR] activates MC28_3867 [phoB1] by phosphorylation.
- MC28_3867 [phoB1] induces expression of MC28_3638 [ALP]/MC28_2189 [ALP].
- Potassium cation activates MC28_0021 [kdpD].
- Bacitracin/Ramoplanin A2/Vancomycin is linked to MC28_0675 [liaS] (relation type not given).
- MC28_0675 [liaS] activates MC28_0676 [liaR] by phosphorylation.
- MC28_0676 [liaR] induces expression of MC28_0672 [liaI], MC28_0675 [liaS] and MC28_0676 [liaR].
- MC28_4589 [desK] activates MC28_4588 [desR] by phosphorylation.
- MC28_4588 [desR] induces expression of MC28_2187 [FAD6].
- Oxygen is linked to MC28_0712 [resE] (relation type not given).
- MC28_0712 [resE] activates MC28_0711 [resD] by phosphorylation.
- MC28_0711 [resD] induces expression of ctaA.
- MC28_4697 [vicK] activates MC28_4698 [vicR] by phosphorylation.
- MC28_G167 [braS] activates MC28_G166 [braR] by phosphorylation.
- MC28_G166 [braR] induces expression of MC28_4109 [bceA]/MC28_4116 [bceA]/MC28_G165 [bceA] and MC28_G164 [bceB]/MC28_4108 [bceB]/MC28_4115 [bceB].
- MC28_4126 [yxdK]/MC28_1794 [yxdK]/MC28_G146 [yxdK] activates MC28_1793 [yxdJ]/MC28_G147 [yxdJ] by phosphorylation.
- MC28_1793 [yxdJ]/MC28_G147 [yxdJ] induces expression of MC28_4129 [yxdL] group (MC28_4129 [yxdL], MC28_1801 [yxdL], MC28_F132 [yxdL], MC28_G145 [yxdL]) and MC28_1222 [yxdM] group (MC28_1222 [yxdM], MC28_4127 [yxdM], MC28_4128 [yxdM], MC28_4130 [yxdM], MC28_F226 [yxdM], MC28_1802 [yxdM], MC28_G144 [yxdM], MC28_G135 [yxdM], MC28_F133 [yxdM]).
- MC28_5294 [ciaR] induces expression of MC28_5294 [ciaR].
- The complex of MC28_0876 [cheA]/MC28_0241 [cheA] + MC28_0345 [mcp] group (MC28_0345 [mcp], MC28_1231 [mcp], MC28_5085 [mcp], MC28_5103 [mcp], MC28_4280 [mcp], MC28_2524 [mcp], MC28_4302 [mcp], MC28_4303 [mcp], MC28_4335 [mcp], MC28_G301 [mcp], MC28_5280 [mcp], MC28_5298 [mcp], MC28_G032 [mcp]) activates MC28_0902 [cheV] by phosphorylation.
- MC28_0880 [cheR]/MC28_0240 [cheR] activates MC28_0345 [mcp] group by methylation.
- MC28_G290 [vanSB]/MC28_1919 [vanSB] activates MC28_G291 [vanRB]/MC28_1918 [vanRB]/MC28_4297 [vanRB] by phosphorylation.
- MC28_G291 [vanRB]/MC28_1918 [vanRB]/MC28_4297 [vanRB] induces expression of MC28_2412 [vanY] group (MC28_2412 [vanY], MC28_4138 [vanY], MC28_2669 [vanY], MC28_3792 [vanY], MC28_1280 [vanY]).
- MC28_3733 [spo0B] activates spo0A by phosphorylation.
- MC28_0565 [kinD] activates spo0A by phosphorylation.
- Magnesium cation/Citrate is linked to MC28_0178 [citS] (relation type not given).
- MC28_0178 [citS] activates MC28_0179 [citT] by phosphorylation.
- (S)-Malate is linked to MC28_5299 [yufL] (relation type not given).
- MC28_5299 [yufL] activates MC28_5300 [malR].
- MC28_5300 [malR] induces expression of ytsJ/MC28_0991 [ME2]/MC28_5302 [ME2] and MC28_5301 [maeN].
- lytS activates lytT by phosphorylation.
- lytT induces expression of lrgA and lrgB.
- L-Glutamine is linked to MC28_0992 [glnK] (relation type not given).
- MC28_0992 [glnK] activates MC28_0993 [glnL] by phosphorylation.
- MC28_0993 [glnL] induces expression of glsA.

[Genes]
- MC28_3866: PAS/PAC sensor signal transduction histidine kinase [K07636; EC 2.7.13.3]
- MC28_1162: sensor histidine kinase [K07636; EC 2.7.13.3]
- MC28_3867: Alkaline phosphatase synthesis transcriptional regulatory protein phoP [K07658]
- MC28_3638: Alkaline phosphatase 3 [K01077; EC 3.1.3.1]
- MC28_2189: Alkaline phosphatase [K01077; EC 3.1.3.1]
- MC28_3564: Phosphate ABC transporter, phosphate-binding protein [K02040]
- MC28_5441: phosphate-binding protein [K02040]
- MC28_0904: Flagellin [K02406]
- MC28_0905: flagellin [K02406]
- MC28_0873: Chemotaxis protein, MotA [K02556]
- MC28_3791: flagellar motor protein MotA [K02556]
- MC28_0021: Sensor histidine kinase KdpD [K07646; EC 2.7.13.3]
- kdpA (MC28_0018): Potassium-transporting ATPase A chain [K01546]
- kdpB (MC28_0019): Potassium-transporting ATPase B chain [K01547; EC 7.2.2.6]
- kdpC (MC28_0020): Potassium-transporting ATPase C chain [K01548]
- MC28_0712: sensor histidine kinase ResE [K07651; EC 2.7.13.3]
- MC28_0711: Transcriptional regulatory protein srrA [K07775]
- ctaA (MC28_3231): Heme A synthase [K02259; EC 1.17.99.9]
- MC28_4697: PAS/PAC sensor signal transduction histidine kinase [K07652; EC 2.7.13.3]
- MC28_4698: Alkaline phosphatase synthesis transcriptional regulatory protein phoP [K07668]
- dnaA (MC28_4721): Chromosomal replication initiator protein dnaA [K02313]
- MC28_4109: Efflux ABC transporter, ATP-binding protein [K11631]
- MC28_4116: ABC transporter ATP-binding protein [K11631]
- MC28_G165: Efflux ABC transporter, ATP-binding protein [K11631]
- MC28_G164: Platelet-activating factor acetylhydrolase plasma/intracellular isoform II [K11632]
- MC28_4108: Efflux ABC transporter, permease protein [K11632]
- MC28_4115: Efflux ABC transporter, permease protein [K11632]
- MC28_G167: ATP-binding region ATPase domain protein [K19081; EC 2.7.13.3]
- MC28_G166: DNA-binding response regulator [K19082]
- dltA (MC28_0608): D-alanine--poly ligase subunit 1 [K03367; EC 6.1.1.13]
- MC28_0607: D-alanyl-lipoteichoic acid biosynthesis protein DltB [K03739]
- dltC (MC28_0606): D-alanine--poly ligase subunit 2 [K14188; EC 6.1.1.13]
- dltC (MC28_F256): D-alanine--poly ligase subunit 2 [K14188; EC 6.1.1.13]
- MC28_0605: protein dltD precursor [K03740]
- MC28_2036: DltD domain-containing protein [K03740]
- MC28_0700: Lysylcardiolipin synthase / Lysyltransferase [K14205; EC 2.3.2.3]
- MC28_4126: sensor histidine kinase [K11633; EC 2.7.13.3]
- MC28_1794: histidine kinase [K11633; EC 2.7.13.3]
- MC28_G146: histidine kinase [K11633; EC 2.7.13.3]
- MC28_1793: DNA-binding response regulator [K11634]
- MC28_G147: DNA-binding response regulator [K11634]
- MC28_4129: ABC transporter ATP-binding protein yxdL [K11635]
- MC28_1801: ABC transporter ATP-binding protein yxdL [K11635]
- MC28_F132: ABC transporter ATP-binding protein yxdL [K11635]
- MC28_G145: ABC transporter ATP-binding protein yxdL [K11635]
- MC28_1222: ABC transporter, permease protein [K11636]
- MC28_4127: ABC transporter permease protein [K11636]
- MC28_4128: ABC transporter permease protein [K11636]
- MC28_4130: ABC transporter, permease [K11636]
- MC28_F226: ABC transporter permease protein [K11636]
- MC28_1802: ABC transporter permease protein [K11636]
- MC28_G144: ABC transporter permease protein [K11636]
- MC28_G135: ABC transporter permease protein [K11636]
- MC28_F133: ABC transporter permease protein [K11636]
- MC28_5294: Two-component response regulator [K14983]
- MC28_G290: Sensor protein vanSB [K18345; EC 2.7.13.3]
- MC28_1919: histidine kinase [K18345; EC 2.7.13.3]
- MC28_G291: Two-component response regulator vanRB [K18344]
- MC28_1918: Two-component response regulator vanRB [K18344]
- MC28_4297: Two-component response regulator vanRB [K18344]
- MC28_2412: D-alanyl-D-alanine metallocarboxypeptidase [K07260; EC 3.4.17.14]
- MC28_4138: D-alanyl-D-alanine carboxypeptidase [K07260; EC 3.4.17.14]
- MC28_2669: Peptidase M15B and M15C DD-carboxypeptidase VanY/endolysin [K07260; EC 3.4.17.14]
- MC28_3792: D-alanyl-D-alanine carboxypeptidase [K07260; EC 3.4.17.14]
- MC28_1280: Peptidase M15B and M15C DD-carboxypeptidase VanY/endolysin [K07260; EC 3.4.17.14]
- MC28_1616: Sporulation kinase [K02491; EC 2.7.13.3]
- MC28_0570: sporulation kinase B [K07697; EC 2.7.13.3]
- MC28_1847: sporulation kinase B [K07697; EC 2.7.13.3]
- MC28_2677: sporulation kinase [K07697; EC 2.7.13.3]
- MC28_3297: sporulation kinase B [K07697; EC 2.7.13.3]
- MC28_4177: Kinase-associated protein B [K06347]
- MC28_0565: sporulation kinase D [K13532; EC 2.7.13.3]
- MC28_3733: Sporulation initiation phosphotransferase [K06375; EC 2.7.-.-]
- spo0A (MC28_3464): Stage 0 sporulation protein A [K07699]
- MC28_0178: Two-component sensor kinase citS [K11637; EC 2.7.13.3]
- MC28_0179: two-component response regulator citT [K11638]
- MC28_5299: Sensor histidine kinase [K11614; EC 2.7.13.3]
- MC28_5300: response regulator [K11615]
- MC28_0991: NAD-dependent malic enzyme 2 [K00027; EC 1.1.1.38]
- ytsJ (MC28_3881): NAD-dependent malic enzyme 4 [K00027; EC 1.1.1.38]
- MC28_5302: NAD-dependent malic enzyme 4 [K00027; EC 1.1.1.38]
- MC28_5301: Na-malate symporter [K11616]
- lytS (MC28_4675): sensor histidine kinase LytS [K07704; EC 2.7.13.3]
- lytT (MC28_4674): Sensory transduction protein lytT [K07705]
- lrgA (MC28_4673): Murein hydrolase exporter [K05338]
- lrgB (MC28_4672): Antiholin-like protein lrgB [K05339]
- MC28_1340: Nitrate reductase alpha chain [K00370; EC 1.7.5.1, 1.7.99.-]
- narH (MC28_1341): Respiratory nitrate reductase beta subunit [K00371; EC 1.7.5.1, 1.7.99.-]
- MC28_1343: Nitrate reductase gamma chain [K00374; EC 1.7.5.1, 1.7.99.-]
- MC28_1342: Nitrate reductase molybdenum cofactor assembly chaperone [K00373]
- MC28_5361: sensor histidine kinase domain containing protein [K07777; EC 2.7.13.3]
- MC28_4589: Two-component sensor kinase yocF [K07778; EC 2.7.13.3]
- MC28_4588: DNA-binding response regulator [K07693]
- MC28_2187: Fatty acid desaturase [K10255; EC 1.14.19.23, 1.14.19.45]
- MC28_0675: Integral membrane sensor signal transduction histidine kinase [K11617; EC 2.7.13.3]
- MC28_0676: DNA-binding response regulator [K11618]
- MC28_0672: ABC-type uncharacterized transport system, permease component [K11619]
- MC28_0674: Transporter yvqF [K11622]
- MC28_D009: type II/IV secretion system protein [K02283; EC 7.4.2.8]
- MC28_D110: secretory protein [K02283; EC 7.4.2.8]
- glnA (MC28_2864): Glutamine synthetase [K01915; EC 6.3.1.2]
- MC28_1465: acetate CoA-transferase, subunit A [K01034; EC 2.8.3.8, 2.8.3.9]
- MC28_2439: Short-chain fatty acids transporter [K02106]
- MC28_4580: Acetyl-CoA acetyltransferase [K00626; EC 2.3.1.9]
- MC28_2773: Acetyl-CoA acetyltransferase [K00626; EC 2.3.1.9]
- MC28_3314: Acetyl-CoA acetyltransferase [K00626; EC 2.3.1.9]
- MC28_4374: RNA polymerase sigma-54 factor [K03092]
- MC28_0880: Chemotaxis protein methyltransferase CheR [K00575; EC 2.1.1.80]
- MC28_0240: methyltransferase, CheR family [K00575; EC 2.1.1.80]
- MC28_0345: Methyl-accepting chemotaxis protein [K03406]
- MC28_1231: Methyl-accepting chemotaxis protein [K03406]
- MC28_5085: Methyl-accepting chemotaxis protein [K03406]
- MC28_5103: Methyl-accepting chemotaxis protein [K03406]
- MC28_4280: Methyl-accepting chemotaxis protein [K03406]
- MC28_2524: methyl-accepting chemotaxis protein [K03406]
- MC28_4302: Methyl-accepting chemotaxis protein [K03406]
- MC28_4303: Methyl-accepting chemotaxis protein [K03406]
- MC28_4335: Methyl-accepting chemotaxis protein [K03406]
- MC28_G301: Methyl-accepting chemotaxis protein [K03406]
- MC28_5280: Methyl-accepting chemotaxis protein [K03406]
- MC28_5298: Methyl-accepting chemotaxis protein [K03406]
- MC28_G032: Methyl-accepting chemotaxis protein [K03406]
- MC28_0876: Histidine kinase [K03407; EC 2.7.13.3]
- MC28_0241: two component system histidine kinase [K03407; EC 2.7.13.3]
- MC28_0902: chemotaxis protein CheV [K03415]
- MC28_0992: Sensor histidine kinase [K07717; EC 2.7.13.3]
- MC28_0993: Sensory transduction protein glnL [K07719]
- glsA (MC28_5224): Glutaminase [K01425; EC 3.5.1.2]
- glsA (MC28_F173): Glutaminase [K01425; EC 3.5.1.2]
- MC28_1147: Cytochrome d ubiquinol oxidase subunit 1 [K00425; EC 7.1.1.7]
- MC28_4458: Cytochrome d ubiquinol oxidase subunit I [K00425; EC 7.1.1.7]
- MC28_4082: Cytochrome d ubiquinol oxidase, subunit I [K00425; EC 7.1.1.7]
- MC28_1148: cytochrome d ubiquinol oxidase, subunit II [K00426; EC 7.1.1.7]
- MC28_3268: Cytochrome d ubiquinol oxidase, subunit II-like protein [K00426; EC 7.1.1.7]
- MC28_4459: cytochrome d ubiquinol oxidase, subunit II, putative [K00426; EC 7.1.1.7]
- MC28_4083: cytochrome d ubiquinol oxidase, subunit II [K00426; EC 7.1.1.7]
- MC28_5132: Low molecular weight protein-tyrosine-phosphatase yfkJ [K25307; EC 3.1.3.48]
- MC28_4433: UDP-N-acetylglucosamine 2-epimerase [K01791; EC 5.1.3.14]
- MC28_4501: Cell envelope-related function transcriptional attenuator, LytR/CpsA [K02472; EC 1.1.1.336]
- MC28_G027: Cellulase [K01179; EC 3.2.1.4]
